One subsystem of GCA_003697165.2 (dienerlab/2026_strain_course), a genome-scale metabolic model of an organism or community that the file does not name: 32 reactions and 4 genes.

reaction | equation | compartment | EC | gene rule | PMID
protein-Npi-phospho-L-histidine:sugar phosphotransferase | Sucrose + Protein N-pros-phosphohistidine => 6-Phosphosucrose + Protein histidine | cytosol | 2.7.1.191 | CP033092_2_2077 and CP033092_2_4569 | -
Protein-N(pai)-phosphohistidine:sugar N(pai)-phosphotransferase | D-Mannose + Protein N-pros-phosphohistidine => D-mannose-6-phosphate + Protein histidine | cytosol | 2.7.1.191 | CP033092_2_2077 and CP033092_2_4569 | -
D-mannose-6-phosphate aldose-ketose-isomerase | D-mannose-6-phosphate <=> D-fructose-6-phosphate | cytosol | 5.3.1.8 | CP033092_2_1833 or CP033092_2_2271 | -
D-mannose-6-phosphate aldose-ketose-isomerase | D-mannose-6-phosphate <=> 6-O-phosphonato-beta-D-fructofuranose | cytosol | 5.3.1.8 | CP033092_2_1833 or CP033092_2_2271 | -
Protein-N(pai)-phosphohistidine:sugar N(pai)-phosphotransferase | GLUM + Protein N-pros-phosphohistidine => D-Glucosamine phosphate + Protein histidine | cytosol | 2.7.1.191 | CP033092_2_2077 and CP033092_2_4569 | -
Protein-N(pai)-phosphohistidine:sugar N(pai)-phosphotransferase | Protein N-pros-phosphohistidine + D-Mannitol => D-mannitol-1-phosphate + Protein histidine | cytosol | 2.7.1.191 | CP033092_2_2077 and CP033092_2_4569 | -
Protein-N(pai)-phosphohistidine:sugar N(pai)-phosphotransferase | D-Glucose + Protein N-pros-phosphohistidine => D-glucose-6-phosphate + Protein histidine | cytosol | 2.7.1.191 | CP033092_2_2077 and CP033092_2_4569 | -
Protein-N(pai)-phosphohistidine:sugar N(pai)-phosphotransferase | D-Fructose + Protein N-pros-phosphohistidine => D-fructose-1-phosphate + Protein histidine | cytosol | 2.7.1.191 | CP033092_2_2077 and CP033092_2_4569 | -
Protein-N(pai)-phosphohistidine:sugar N(pai)-phosphotransferase | L-Sorbose + Protein N-pros-phosphohistidine => L-Sorbose 1P + Protein histidine | cytosol | 2.7.1.191 | CP033092_2_2077 and CP033092_2_4569 | -
Protein-N(pai)-phosphohistidine:sugar N(pai)-phosphotransferase | Maltose + Protein N-pros-phosphohistidine => maltose-6-phosphate + Protein histidine | cytosol | 2.7.1.191 | CP033092_2_2077 and CP033092_2_4569 | -
Protein-N(pai)-phosphohistidine:sugar N(pai)-phosphotransferase | LACT + Protein N-pros-phosphohistidine => Lactose-6-phosphate + Protein histidine | cytosol | 2.7.1.191 | CP033092_2_2077 and CP033092_2_4569 | -
Protein-N(pai)-phosphohistidine:sugar N(pai)-phosphotransferase | Protein N-pros-phosphohistidine + Salicin => Salicin-6P + Protein histidine | cytosol | 2.7.1.191 | CP033092_2_2077 and CP033092_2_4569 | -
Protein-N(pai)-phosphohistidine:sugar N(pai)-phosphotransferase | Protein N-pros-phosphohistidine + Ursin => Protein histidine + Arbutin-6P | cytosol | 2.7.1.191 | CP033092_2_2077 and CP033092_2_4569 | -
Protein-N(pai)-phosphohistidine:sugar N(pai)-phosphotransferase | N-Acetyl-D-glucosamine + Protein N-pros-phosphohistidine => N-Acetyl-D-glucosamine 6-phosphate + Protein histidine | cytosol | 2.7.1.191 | CP033092_2_2077 and CP033092_2_4569 | -
Protein-N(pai)-phosphohistidine:sugar N(pai)-phosphotransferase | Protein N-pros-phosphohistidine + Dulcose => Galactitol 1-phosphate + Protein histidine | cytosol | 2.7.1.191 | CP033092_2_2077 and CP033092_2_4569 | -
Protein-N(pai)-phosphohistidine:sugar N(pai)-phosphotransferase | Sorbitol + Protein N-pros-phosphohistidine => Sorbitol 6-phosphate + Protein histidine | cytosol | 2.7.1.191 | CP033092_2_2077 and CP033092_2_4569 | -
rxn07486 | L-Ascorbate + Protein N-pros-phosphohistidine => Protein histidine + L-Ascorbate 6-phosphate | cytosol | 2.7.1.191 | CP033092_2_2077 and CP033092_2_4569 | -
Protein-N(pai)-phosphohistidine:N-Acetyl-D-galactosamine N(pai)-phosphotransferase | H+ + N-Acetyl-D-chondrosamine + Protein N-pros-phosphohistidine => N-Acetyl-D-galactosamine 6-phosphate + Protein histidine | cytosol | 2.7.1.191 | CP033092_2_2077 and CP033092_2_4569 | -
Protein-N(pai)-phosphohistidine:D-Galactosamine N(pai)-phosphotransferase | H+ + Protein N-pros-phosphohistidine + D-Chondrosamine => D-Galactosamine 6-phosphate + Protein histidine | cytosol | 2.7.1.191 | CP033092_2_2077 and CP033092_2_4569 | -
rxn11965 | TRHL + Protein N-pros-phosphohistidine => Trehalose 6-phosphate + Protein histidine | cytosol | 2.7.1.191 | CP033092_2_2077 and CP033092_2_4569 | -
Protein-N(pai)-phosphohistidine:sugar N(pai)-phosphotransferase | H+ + Protein N-pros-phosphohistidine + N-Acetylmuramate => Protein histidine + MurNAc 6-phosphate | cytosol | 2.7.1.191 | CP033092_2_2077 and CP033092_2_4569 | -
Protein-N(pai)-phosphohistidine:sugar N(pai)-phosphotransferase | Protein N-pros-phosphohistidine + ALPHA-D-MANNOSE => D-mannose-6-phosphate + Protein histidine | cytosol | 2.7.1.191 | CP033092_2_2077 and CP033092_2_4569 | -
Protein-N(pai)-phosphohistidine:sugar N(pai)-phosphotransferase | Protein N-pros-phosphohistidine + beta-D-Mannose => D-mannose-6-phosphate + Protein histidine | cytosol | 2.7.1.191 | CP033092_2_2077 and CP033092_2_4569 | -
Protein-N(pai)-phosphohistidine:sugar N(pai)-phosphotransferase | Protein N-pros-phosphohistidine + beta-D-Glucosamine => D-Glucosamine phosphate + Protein histidine | cytosol | 2.7.1.191 | CP033092_2_2077 and CP033092_2_4569 | -
Protein-N(pai)-phosphohistidine:sugar N(pai)-phosphotransferase | Protein N-pros-phosphohistidine + ALPHA-D-GLUCOSE => Protein histidine + 6-O-phosphonato-alpha-D-glucopyranose | cytosol | 2.7.1.191 | CP033092_2_2077 and CP033092_2_4569 | -
Protein-N(pai)-phosphohistidine:sugar N(pai)-phosphotransferase | Protein N-pros-phosphohistidine + alpha-Maltose => maltose-6-phosphate + Protein histidine | cytosol | 2.7.1.191 | CP033092_2_2077 and CP033092_2_4569 | -
Protein-N(pai)-phosphohistidine:sugar N(pai)-phosphotransferase | Protein N-pros-phosphohistidine + beta-Maltose => maltose-6-phosphate + Protein histidine | cytosol | 2.7.1.191 | CP033092_2_2077 and CP033092_2_4569 | -
Protein-N(pai)-phosphohistidine:sugar N(pai)-phosphotransferase | Protein N-pros-phosphohistidine + beta-Lactose => Lactose-6-phosphate + Protein histidine | cytosol | 2.7.1.191 | CP033092_2_2077 and CP033092_2_4569 | -
Protein-N(pai)-phosphohistidine:sugar N(pai)-phosphotransferase | Protein N-pros-phosphohistidine + N-Acetyl-beta-D-glucosamine => N-Acetyl-D-glucosamine 6-phosphate + Protein histidine | cytosol | 2.7.1.191 | CP033092_2_2077 and CP033092_2_4569 | -
Protein-N(pai)-phosphohistidine:N-Acetyl-D-galactosamine N(pai)-phosphotransferase | H+ + Protein N-pros-phosphohistidine + N-Acetyl-beta-D-galactosamine => N-Acetyl-D-galactosamine 6-phosphate + Protein histidine | cytosol | 2.7.1.191 | CP033092_2_2077 and CP033092_2_4569 | -
Protein-N(pai)-phosphohistidine:sugar N(pai)-phosphotransferase | Protein N-pros-phosphohistidine + N-Acetylmuramate => Protein histidine + 2-acetamido-3-O-[(1R)-1-carboxylatoethyl]-2-deoxy-6-O-phosphonato-beta-D-glucopyranose | cytosol | 2.7.1.191 | CP033092_2_2077 and CP033092_2_4569 | -
R08860 | L-Fucose + Protein N-pros-phosphohistidine => Protein histidine + L-Fucose 1-phosphate | cytosol | 2.7.1.191 | CP033092_2_2077 and CP033092_2_4569 | -

Subsystem: D-mannose degradation I